M_barkeri_iMG746 (ankueken/SCC): Histidine Metabolism
Organism: an organism or community that the file does not name
35 reactions and 12 genes.

1. ATP phosphoribosyltransferase_k1 (ATPPRT_k1), EC 2.4.2.17
   ATP [cytosol] + 5-Phospho-alpha-D-ribose-1-diphosphate [cytosol] + Enzyme_GPR_317 → Enzyme_GPR_317_complex
   Genes: Mbar_A1312

2. ATP phosphoribosyltransferase_k1 (ATPPRT_k1_rev), EC 2.4.2.17
   Enzyme_GPR_317_complex → ATP [cytosol] + 5-Phospho-alpha-D-ribose-1-diphosphate [cytosol] + Enzyme_GPR_317
   Genes: Mbar_A1312

3. phosphoribosylpyrophosphate synthetase_k2 (PRPPS_k2_rev), EC 2.7.6.1
   AMP [cytosol] + H [cytosol] + 5-Phospho-alpha-D-ribose-1-diphosphate [cytosol] + Enzyme_GPR_217 → Enzyme_GPR_217_complex
   Genes: Mbar_A0363

4. phosphoribosylpyrophosphate synthetase_k1 (PRPPS_k1_rev), EC 2.7.6.1
   Enzyme_GPR_217_complex → ATP [cytosol] + alpha-D-Ribose-5-phosphate [cytosol] + Enzyme_GPR_217
   Genes: Mbar_A0363

5. phosphoribosylpyrophosphate synthetase_k1 (PRPPS_k1), EC 2.7.6.1
   ATP [cytosol] + alpha-D-Ribose-5-phosphate [cytosol] + Enzyme_GPR_217 → Enzyme_GPR_217_complex
   Genes: Mbar_A0363

6. phosphoribosylpyrophosphate synthetase_k2 (PRPPS_k2), EC 2.7.6.1
   Enzyme_GPR_217_complex → AMP [cytosol] + H [cytosol] + 5-Phospho-alpha-D-ribose-1-diphosphate [cytosol] + Enzyme_GPR_217
   Genes: Mbar_A0363

7. ribose 5 phosphate isomerase_k1 (RPI_k1), EC 5.3.1.6
   alpha-D-Ribose-5-phosphate [cytosol] + Enzyme_GPR_438 → Enzyme_GPR_438_complex
   Genes: Mbar_A3172

8. ribose 5 phosphate isomerase_k1 (RPI_k1_rev), EC 5.3.1.6
   Enzyme_GPR_438_complex → alpha-D-Ribose-5-phosphate [cytosol] + Enzyme_GPR_438
   Genes: Mbar_A3172

9. ribose 5 phosphate isomerase_k2 (RPI_k2_rev), EC 5.3.1.6
   D-Ribulose-5-phosphate [cytosol] + Enzyme_GPR_438 → Enzyme_GPR_438_complex
   Genes: Mbar_A3172

10. ribose 5 phosphate isomerase_k2 (RPI_k2), EC 5.3.1.6
   Enzyme_GPR_438_complex → D-Ribulose-5-phosphate [cytosol] + Enzyme_GPR_438
   Genes: Mbar_A3172

11. ATP phosphoribosyltransferase_k2 (ATPPRT_k2), EC 2.4.2.17
   Enzyme_GPR_317_complex → Diphosphate [cytosol] + 1-5-Phosphoribosyl-ATP [cytosol] + Enzyme_GPR_317
   Genes: Mbar_A1312

12. phosphoribosyl ATP pyrophosphatase_k1 (PRATPP_k1), EC 3.6.1.31
   H2O [cytosol] + 1-5-Phosphoribosyl-ATP [cytosol] + Enzyme_GPR_390 → Enzyme_GPR_390_complex
   Genes: Mbar_A2166

13. phosphoribosyl ATP pyrophosphatase_k1 (PRATPP_k1_rev), EC 3.6.1.31
   Enzyme_GPR_390_complex → H2O [cytosol] + 1-5-Phosphoribosyl-ATP [cytosol] + Enzyme_GPR_390
   Genes: Mbar_A2166

14. phosphoribosyl ATP pyrophosphatase_k2 (PRATPP_k2), EC 3.6.1.31
   Enzyme_GPR_390_complex → H [cytosol] + Diphosphate [cytosol] + 1-5-Phosphoribosyl-AMP [cytosol] + Enzyme_GPR_390
   Genes: Mbar_A2166

15. phosphoribosyl AMP cyclohydrolase_k1 (PRAMPC_k1), EC 3.5.4.19
   H2O [cytosol] + 1-5-Phosphoribosyl-AMP [cytosol] + Enzyme_GPR_477 → Enzyme_GPR_477_complex
   Genes: Mbar_A3654

16. phosphoribosyl AMP cyclohydrolase_k1 (PRAMPC_k1_rev), EC 3.5.4.19
   Enzyme_GPR_477_complex → H2O [cytosol] + 1-5-Phosphoribosyl-AMP [cytosol] + Enzyme_GPR_477
   Genes: Mbar_A3654

17. phosphoribosyl AMP cyclohydrolase_k2 (PRAMPC_k2), EC 3.5.4.19
   Enzyme_GPR_477_complex → 1-5-Phosphoribosyl-5-5-phosphoribosylamino-methylideneaminoimidazole-4-carboxamide [cytosol] + Enzyme_GPR_477
   Genes: Mbar_A3654

18. 1 5 phosphoribosyl 5 5 phosphoribosylamino methylideneamino imidazole 4 carboxamide isomerase irreversible_k1 (PRMICIi_k1)
   1-5-Phosphoribosyl-5-5-phosphoribosylamino-methylideneaminoimidazole-4-carboxamide [cytosol] + Enzyme_GPR_301 → Enzyme_GPR_301_complex
   Genes: Mbar_A1100 or Mbar_A1311

19. 1 5 phosphoribosyl 5 5 phosphoribosylamino methylideneamino imidazole 4 carboxamide isomerase irreversible_k1 (PRMICIi_k1_rev)
   Enzyme_GPR_301_complex → 1-5-Phosphoribosyl-5-5-phosphoribosylamino-methylideneaminoimidazole-4-carboxamide [cytosol] + Enzyme_GPR_301
   Genes: Mbar_A1100 or Mbar_A1311

20. 1 5 phosphoribosyl 5 5 phosphoribosylamino methylideneamino imidazole 4 carboxamide isomerase irreversible_k2 (PRMICIi_k2)
   Enzyme_GPR_301_complex → 5-5-phospho-1-deoxyribulos-1-ylamino-methylideneamino-1-5-phosphoribosyl-imidazole-4-carboxamide [cytosol] + Enzyme_GPR_301
   Genes: Mbar_A1100 or Mbar_A1311

21. Imidazole glycerol 3 phosphate synthase_k1 (IG3PS_k1), EC 2.4.2.-, 4.1.3.-, 4.3.2.
   L-Glutamine [cytosol] + 5-5-phospho-1-deoxyribulos-1-ylamino-methylideneamino-1-5-phosphoribosyl-imidazole-4-carboxamide [cytosol] + Enzyme_GPR_341 → Enzyme_GPR_341_complex
   Genes: Mbar_A1514 and Mbar_A3476

22. Imidazole glycerol 3 phosphate synthase_k1 (IG3PS_k1_rev), EC 2.4.2.-, 4.1.3.-, 4.3.2.
   Enzyme_GPR_341_complex → L-Glutamine [cytosol] + 5-5-phospho-1-deoxyribulos-1-ylamino-methylideneamino-1-5-phosphoribosyl-imidazole-4-carboxamide [cytosol] + Enzyme_GPR_341
   Genes: Mbar_A1514 and Mbar_A3476

23. Imidazole glycerol 3 phosphate synthase_k2 (IG3PS_k2), EC 2.4.2.-, 4.1.3.-, 4.3.2.
   Enzyme_GPR_341_complex → 5-Amino-1-5-Phospho-D-ribosyl-imidazole-4-carboxamide [cytosol] + D-erythro-1-Imidazol-4-yl-glycerol-3-phosphate [cytosol] + L-Glutamate [cytosol] + H [cytosol] + Enzyme_GPR_341
   Genes: Mbar_A1514 and Mbar_A3476

24. imidazoleglycerol phosphate dehydratase_k1 (IGPDH_k1), EC 4.2.1.19
   D-erythro-1-Imidazol-4-yl-glycerol-3-phosphate [cytosol] + Enzyme_GPR_316 → Enzyme_GPR_316_complex
   Genes: Mbar_A1310

25. histidinol phosphatase_k1 (HISTP_k1_rev), EC 3.1.3.15
   Enzyme_GPR_316_complex → H2O [cytosol] + L-Histidinol-phosphate [cytosol] + Enzyme_GPR_316
   Genes: Mbar_A1310

26. histidinol phosphatase_k1 (HISTP_k1), EC 3.1.3.15
   H2O [cytosol] + L-Histidinol-phosphate [cytosol] + Enzyme_GPR_316 → Enzyme_GPR_316_complex
   Genes: Mbar_A1310

27. histidinol phosphatase_k2 (HISTP_k2), EC 3.1.3.15
   Enzyme_GPR_316_complex → L-Histidinol [cytosol] + Phosphate [cytosol] + Enzyme_GPR_316
   Genes: Mbar_A1310

28. histidinol dehydrogenase_k1 (HISTD_k1), EC 1.1.1.23
   H2O [cytosol] + L-Histidinol [cytosol] + 2 Nicotinamide-adenine-dinucleotide [cytosol] + Enzyme_GPR_460 → Enzyme_GPR_460_complex
   Genes: Mbar_A3507

29. histidinol dehydrogenase_k1 (HISTD_k1_rev), EC 1.1.1.23
   Enzyme_GPR_460_complex → H2O [cytosol] + L-Histidinol [cytosol] + 2 Nicotinamide-adenine-dinucleotide [cytosol] + Enzyme_GPR_460
   Genes: Mbar_A3507

30. histidinol dehydrogenase_k2 (HISTD_k2), EC 1.1.1.23
   Enzyme_GPR_460_complex → 3 H [cytosol] + L-Histidine [cytosol] + 2 Nicotinamide-adenine-dinucleotide-reduced [cytosol] + Enzyme_GPR_460
   Genes: Mbar_A3507

31. imidazoleglycerol phosphate dehydratase_k1 (IGPDH_k1_rev), EC 4.2.1.19
   Enzyme_GPR_316_complex → D-erythro-1-Imidazol-4-yl-glycerol-3-phosphate [cytosol] + Enzyme_GPR_316
   Genes: Mbar_A1310

32. imidazoleglycerol phosphate dehydratase_k2 (IGPDH_k2), EC 4.2.1.19
   Enzyme_GPR_316_complex → H2O [cytosol] + 3-Imidazol-4-yl-2-oxopropyl-phosphate [cytosol] + Enzyme_GPR_316
   Genes: Mbar_A1310

33. histidinol phosphate transaminase_k1 (HSTPT_k1), EC 2.6.1.9
   L-Glutamate [cytosol] + 3-Imidazol-4-yl-2-oxopropyl-phosphate [cytosol] + Enzyme_GPR_271 → Enzyme_GPR_271_complex
   Genes: Mbar_A0872

34. histidinol phosphate transaminase_k1 (HSTPT_k1_rev), EC 2.6.1.9
   Enzyme_GPR_271_complex → L-Glutamate [cytosol] + 3-Imidazol-4-yl-2-oxopropyl-phosphate [cytosol] + Enzyme_GPR_271
   Genes: Mbar_A0872

35. histidinol phosphate transaminase_k2 (HSTPT_k2), EC 2.6.1.9
   Enzyme_GPR_271_complex → 2-Oxoglutarate [cytosol] + L-Histidinol-phosphate [cytosol] + Enzyme_GPR_271
   Genes: Mbar_A0872